Phenylalanine metabolism in Enterococcus faecalis ATCC 29212
Subsystem of AGORA2 Enterococcus faecalis ATCC 29212, a genome-scale metabolic model of Enterococcus faecalis ATCC 29212, version 2.01. It holds 14 reactions and 21 genes.

1. 3-deoxy-D-arabino-heptulosonate 7-phosphate synthetase (DDPA), EC 4.1.2.15
   D-Erythrose 4-phosphate + H2O + Phosphoenolpyruvate -> 2-Dehydro-3-deoxy-D-arabino-heptonate 7-phosphate + phosphate  (cytosol)
   Genes: BQ6123_RS02220 and unknown genes

2. 3-dehydroquinate synthase (DHQS), EC 4.2.3.4
   2-Dehydro-3-deoxy-D-arabino-heptonate 7-phosphate -> 3-Dehydroquinate + phosphate  (cytosol)
   Genes: BQ6123_RS02225 or WP_002396345.1

3. 3-dehydroquinate dehydratase, irreversible (DHQTi), EC 4.2.1.10
   3-Dehydroquinate -> 3-Dehydroshikimate + H2O  (cytosol)
   Genes: BQ6123_RS03055

4. shikimate dehydrogenase (SHK3Dr), EC 1.1.1.25
   3-Dehydroshikimate + H+ + NADPH <-> NADP+ + Shikimate  (cytosol)
   Genes: BQ6123_RS02215 or WP_002369402.1

5. shikimate kinase (SHKK), EC 2.7.1.71
   ATP + Shikimate -> ADP + H+ + Shikimate 5-phosphate  (cytosol)
   Genes: 1201292.3.342_1.peg

6. 3-phosphoshikimate 1-carboxyvinyltransferase (PSCVT), EC 2.5.1.19
   Phosphoenolpyruvate + Shikimate 5-phosphate <-> 5-O-(1-Carboxyvinyl)-3-phosphoshikimate + phosphate  (cytosol)
   Genes: 1201292.3.343.peg

7. chorismate synthase (CHORS), EC 4.2.3.5
   5-O-(1-Carboxyvinyl)-3-phosphoshikimate -> chorismate + phosphate  (cytosol)
   Genes: 1201292.3.345_9.peg

8. chorismate mutase (CHORM), EC 5.4.99.5
   chorismate -> Prephenate  (cytosol)
   Genes: 1201292.3.1970_10.peg or 1201292.3.2436_10.peg or 1201292.3.643_10.peg

9. L-arogenate:2-oxoglutarate aminotransferase (LARGNAT), EC 2.6.1.57
   L-Arogenate + Oxaloacetate <-> L-aspartate + Prephenate  (cytosol)
   Genes: 1201292.3.1129_21.peg or 1201292.3.1168_21.peg or 1201292.3.1225_21.peg or 1201292.3.2314_21.peg or 1201292.3.2315_21.peg or 1201292.3.2316_21.peg

10. prephenate dehydratase (PPNDH), EC 4.2.1.51
   H+ + Prephenate -> CO2 + H2O + keto-phenylpyruvate  (cytosol)
   Genes: 1201292.3.341_13.peg

11. Phenylalanine Transaminase (PHETA1), EC 2.6.1.1, 2.6.1.42, 2.6.1.5, 2.6.1.57, 2.6.1.58, 2.6.1.9
   2-Oxoglutarate + L-phenylalanine <-> L-glutamate + keto-phenylpyruvate  (cytosol)
   Genes: 1201292.3.1129_21.peg or 1201292.3.1168_21.peg or 1201292.3.1225_21.peg or 1201292.3.2314_21.peg or 1201292.3.2315_21.peg or 1201292.3.2316_21.peg

12. Phenylpyruvate decarboxylase (PHPDC)
   H+ + keto-phenylpyruvate -> CO2 + phenylacetaldehyde  (cytosol)
   Genes: WP_002355939.1

13. 4-hydroxy-2-oxopentanoate aldolase (HOPNTAL), EC 4.1.3.39
   4-Hydroxy-2-oxopentanoate -> Acetaldehyde + Pyruvate  (cytosol)
   Genes: WP_029692683.1 or WP_029692683.1

14. phenylacrylic acid decarboxylase (PADCL)
   trans-4-coumarate + H+ <-> 4-Vinylphenol + CO2  (cytosol)
   Genes: WP_002355939.1

Genes: 1201292.3.1970_10.peg, 1201292.3.2436_10.peg, 1201292.3.643_10.peg, 1201292.3.345_9.peg, BQ6123_RS02220, BQ6123_RS02225, WP_002396345.1, BQ6123_RS03055, WP_029692683.1, 1201292.3.1129_21.peg, 1201292.3.1168_21.peg, 1201292.3.1225_21.peg, 1201292.3.2314_21.peg, 1201292.3.2315_21.peg, 1201292.3.2316_21.peg, WP_002355939.1, 1201292.3.341_13.peg, 1201292.3.343.peg, BQ6123_RS02215, WP_002369402.1, 1201292.3.342_1.peg